One subsystem of Lactobacillus plantarum strain Nizo2494 (Tjmoutinho/Lactobacillus), a genome-scale metabolic model of Lactiplantibacillus plantarum: 7 reactions and 5 genes.
The model file names no subsystems; reactions are grouped by the subsystem or pathway that their identifiers have in BiGG, VMH, KEGG or MetaCyc, so a group may be only a fragment of its pathway.

1. UDP-N-acetylmuramoyl-L-alanyl-D-glutamate:L-lysine gamma-ligase (ADP-forming), EC 6.3.2.7
   ATP + L-Lysine + UDP-N-acetylmuramoyl-L-alanyl-D-glutamate <-> ADP + Phosphate + H+ + UDP-N-acetylmuramoyl-L-alanyl-D-glutamyl-L-lysine  (cytosol)
   Genes: 1590_._205_._peg_._218

2. Undecaprenyl-diphosphate phosphohydrolase, EC 3.6.1.27
   H2O + Bactoprenyl diphosphate -> Phosphate + 2 H+ + Undecaprenylphosphate  (cytosol)
   Genes: 1590_._205_._peg_._1712

3. UDPMurAc(oyl-L-Ala-D-gamma-Glu-L-Lys-D-Ala-D-Ala):undecaprenyl-phosphate phospho-N-acetylmuramoyl-pentapeptide-transferase, EC 2.7.8.13
   Undecaprenylphosphate + UDPMurAc(oyl-L-Ala-D-gamma-Glu-L-Lys-D-Ala-D-Ala) <-> UMP + MurAc(oyl-L-Ala-D-gamma-Glu-L-Lys-D-Ala-D-Ala)-diphospho- undecaprenol  (cytosol)
   Genes: 1590_._205_._peg_._875

4. UDP-N-acetylmuramoyl-L-alanyl-gamma-D-glutamyl-meso-2,6-diaminopimeloyl-D-alanyl-D-alanine:undecaprenyl-phosphate phospho-N-acetylmuramoyl-pentapeptide-transferase, EC 2.7.8.13
   Undecaprenylphosphate + UDP-N-acetylmuramoyl-L-alanyl-D-glutamyl-6-carboxy-L-lysyl-D-alanyl- D-alanine <-> UMP + Undecaprenyl-diphospho-N-acetylmuramoyl-L-alanyl-D-glutamyl-meso-2-6-diaminopimeloyl-D-alanyl-D-alanine  (cytosol)
   Genes: 1590_._205_._peg_._875

5. UDP-N-acetyl-D-glucosamine:undecaprenyl-diphospho-N-acetylmuramoyl-L-alanyl-gamma-D-glutamyl-meso-2,6-diaminopimeloyl-D-alanyl-D-alanine 4-beta-N-acetylglucosaminlytransferase, EC 2.4.1.227
   UDP-N-acetylglucosamine + Undecaprenyl-diphospho-N-acetylmuramoyl-L-alanyl-D-glutamyl-meso-2-6-diaminopimeloyl-D-alanyl-D-alanine <-> UDP + Undecaprenyl-diphospho-N-acetylmuramoyl--N-acetylglucosamine-L-ala-D-glu-meso-2-6-diaminopimeloyl-D-ala-D-ala  (cytosol)
   Genes: 1590_._205_._peg_._877

6. UDP-N-acetyl-D-glucosamine:N-acetyl-alpha-D-muramyl(oyl-L-Ala-gamma-D-Glu-L-Lys-D-Ala-D-Ala)-diphosphoundecaprenol 4-beta-N-acetylglucosaminlytransferase, EC 2.4.1.227
   UDP-N-acetylglucosamine + MurAc(oyl-L-Ala-D-gamma-Glu-L-Lys-D-Ala-D-Ala)-diphospho- undecaprenol <-> UDP + Undecaprenyl-diphospho-N-acetylmuramoyl-(N-acetylglucosamine)-L-alanyl-gamma-D-glutamyl-L-lysyl-D-alanyl-D-alanine  (cytosol)
   Genes: 1590_._205_._peg_._877

7. Undecaprenyl-diphospho-N-acetylmuramoyl-(N-acetylglucosamine)-L-alanyl-gamma-D-glutamyl-L-lysyl-D-alanyl-D-alanine:ammonia ligase (ADP-forming), EC 6.3.5.-
   ATP + NH3 + Undecaprenyl-diphospho-N-acetylmuramoyl-(N-acetylglucosamine)-L-alanyl-gamma-D-glutamyl-L-lysyl-D-alanyl-D-alanine -> ADP + Phosphate + H+ + Undecaprenyl-diphospho-N-acetylmuramoyl-(N-acetylglucosamine)-L-alanyl-D-isoglutaminyl-L-lysyl-D-alanyl-D-alanine  (cytosol)
   Genes: 1590_._205_._peg_._208

Genes: 1590_._205_._peg_._877, 1590_._205_._peg_._875, 1590_._205_._peg_._218, 1590_._205_._peg_._208, 1590_._205_._peg_._1712

Subsystem: Peptidoglycan biosynthesis